28129.60 (emmamglass/Bacterial_Pathogens_GENRE_Database): Sphingolipid metabolism
Organism: Prevotella denticola
3 reactions and 9 genes.
The model file names no subsystems; reactions are grouped by the subsystem or pathway that their identifiers have in BiGG, VMH, KEGG or MetaCyc, so a group may be only a fragment of its pathway.
Identifiers like pdn:HMPREF9137_2183 are KEGG genes, often of other species, which seem to stand in for this genome's matching genes.

- LacCer + H2O ⇌ alpha-D-Galactose + Glucocerebroside in the cytosol. R06099 (EC 3.2.1.23), encoded by pdn:HMPREF9137_2183 or alus:STSP2_02529 or fmg:HYN48_03960 or jag:GJA_2345 or pdn:HMPREF9137_1735 or pdn:HMPREF9137_0566 or lrs:PX52LOC_03356.
- Digalactosylceramide + H2O ⇌ Cerebroside + beta D-Galactose in the cytosol. Digalactosylceramide galactohydrolase (EC 3.2.1.22), encoded by pdn:HMPREF9137_0438.
- Cerebroside + 5-acetamido-3,5-dideoxy-D-glycero-beta-D-galacto-non-2-ulopyranosonate ⇌ GM4 + H2O in the cytosol. Acylneuraminyl hydrolase (EC 3.2.1.18), encoded by pdn:HMPREF9137_1920.